C5-Branched dibasic acid metabolism in Mycolicibacterium flavescens
Subsystem of 1776.13 (emmamglass/ProbioticsAndWomensHealth), a genome-scale metabolic model of Mycolicibacterium flavescens. It holds 4 reactions and 16 genes.
The model file names no subsystems; reactions are grouped by the subsystem or pathway that their identifiers have in BiGG, VMH, KEGG or MetaCyc, so a group may be only a fragment of its pathway.
The model names genes by KEGG entries, such as rrs:RoseRS_4175. These are probably homologs, not this organism's own genes.

1. Succinyl-CoA:citramalate CoA-transferase (rxn02258_c), EC 2.8.3.7
   Succinyl-CoA + S-Citramalate <-> Succinate + L-Citramalyl-CoA  (cytosol)
   Genes: rrs:RoseRS_4175 or acr:Acry_2578 or mxe:MYXE_08730 or ssia:A7J05_30430 or mon:G8E03_07200 or bpla:bpln_1g14520 or app:CAP2UW1_2506 or sti:Sthe_1793 or cau:Caur_0178 or pdx:Psed_1966 or mphl:MPHLCCUG_03775 or mit:OCO_14320 or actn:L083_5712

2. Succinyl-CoA:citramalate CoA-transferase (rxn01734_c), EC 2.8.3.20, 2.8.3.7
   Itaconate + Succinyl-CoA <-> Itaconyl-CoA + Succinate  (cytosol)
   Genes: acr:Acry_2578 or mxe:MYXE_08730 or ssia:A7J05_30430 or mon:G8E03_07200 or bpla:bpln_1g14520 or sti:Sthe_1793 or pdx:Psed_1966 or mphl:MPHLCCUG_03775 or mit:OCO_14320 or actn:L083_5712

3. (3S)-Citramalyl-Coa Hydro-Lyase (Itaconyl-Coa-Forming) (rxn01805_c), EC 4.2.1.56
   L-Citramalyl-CoA <-> H2O + Itaconyl-CoA  (cytosol)
   Genes: moy:CVS54_01932

4. Itaconate--CoA ligase (ADP-forming) (rxn30152_c), EC 6.2.1.5
   ATP + CoA + Itaconate <-> ADP + Phosphate + Itaconyl-CoA  (cytosol)
   Genes: mrh:MycrhN_3316 or mdu:MDUV_52840

Genes: rrs:RoseRS_4175, acr:Acry_2578, mxe:MYXE_08730, ssia:A7J05_30430, mon:G8E03_07200, bpla:bpln_1g14520, app:CAP2UW1_2506, sti:Sthe_1793, cau:Caur_0178, pdx:Psed_1966, mphl:MPHLCCUG_03775, mit:OCO_14320, actn:L083_5712, moy:CVS54_01932, mrh:MycrhN_3316, mdu:MDUV_52840